One subsystem of SRR9274985.asm1 (Gibbons-Lab/2021_microbiome_course_data), a genome-scale metabolic model of an organism or community that the file does not name: 4 reactions and 1 gene.
The model file names no subsystems; reactions are grouped by the subsystem or pathway that their identifiers have in BiGG, VMH, KEGG or MetaCyc, so a group may be only a fragment of its pathway.

1. Hydrolysis of galactomannan
   Galactomannan(n=4 repeat units mannose, alpha-1,4 man) + 3 H2O => D-Galactose + 3 D-Mannose  (cytosol)
   Genes: k141_21_6
   MetaNetX MNXR99988

2. Hydrolysis of galactomannan
   Galactomannan(n=6 repeat units mannose, alpha-1,4 man) + 5 H2O => 2 D-Galactose + 4 D-Mannose  (cytosol)
   Genes: k141_21_6
   MetaNetX MNXR99990

3. Mannase
   H2O + Mannotriose (beta-1,4) => D-Mannose + Mannobiose (beta-1,4)  (cytosol)
   MetaNetX MNXR101387

4. Mannase
   H2O + Mannobiose (beta-1,4) => 2 D-Mannose  (cytosol)
   MetaNetX MNXR101386

Subsystem: Mannan Metabolism